outputD (diCenzo-GC/Tn-Core): Glyoxylate and dicarboxylate metabolism
Organism: an organism or community that the file does not name
9 reactions and 6 genes.
The model file names no subsystems; reactions are grouped by the subsystem or pathway that their identifiers have in BiGG, VMH, KEGG or MetaCyc, so a group may be only a fragment of its pathway.

reaction | equation | compartment | EC | gene rule | PMID
Formate:NAD+ oxidoreductase | NAD + Formate => CO2 + NADH | cytosol | 1.17.1.9, 1.2.1.2 | smc03085 | -
3 Hydroxybutanoyl CoA NADP oxidoreductase | NADP + (R)-3-Hydroxybutanoyl-CoA <=> H+ + NADPH + Acetoacetyl-CoA | cytosol | 1.1.1.36 | smc03878 | -
Glycerate NAD oxidoreductase | NAD + Glycerate <=> H+ + NADH + Tartronate semialdehyde | cytosol | 1.1.1.60 | smc00133 | -
Glycerate NADP oxidoreductase | NADP + Glycerate <=> H+ + NADPH + Tartronate semialdehyde | cytosol | 1.1.1.60 | smc00133 | -
hydrogen-peroxide:hydrogen-peroxide oxidoreductase | 2 H2O2 => 2 H2O + O2 | cytosol | 1.11.1.21, 1.11.1.6 | sma2379 | -
glycolaldehyde:NAD+ oxidoreductase | H2O + NAD + Glycolaldehyde => 2 H+ + NADH + Glycolate | cytosol | 1.2.1.21 | unknown gene | -
Glycolate:NAD+ oxidoreductase | NAD + Glycolate <=> H+ + NADH + Glyoxalate | cytosol | 1.1.1.26, 1.1.1.29, 1.1.99.14 | smc02849 and (smc02849) | -
Glycolate:NADP+ oxidoreductase | NADP + Glycolate <=> H+ + NADPH + Glyoxalate | cytosol | 1.1.1.26, 1.1.1.79 | smc02849 and (smc02849) | -
glycine synthase | Glycine + NAD + Tetrahydrofolate <=> CO2 + NADH + NH3 + 5-10-Methylenetetrahydrofolate | cytosol | 1.4.4.2, 1.8.1.4, 2.1.2.10 | sma2145 | -

Genes: smc02849, smc03085, smc03878, smc00133, sma2379, sma2145